A KEGG organism pathway
Organism: Actinoalloteichus sp. GBA129-24 (Prokaryotes > Bacteria > Actinomycetota > Actinoalloteichus)
Projected from a reference pathway through KEGG orthologs, so not all of it need apply to this organism.

## Reaction sequence 1
1. beta-D-Glucose 6-phosphate => D-Glucono-1,5-lactone 6-phosphate. beta-D-Glucose 6-phosphate + NADP+ <=> D-Glucono-1,5-lactone 6-phosphate + NADPH + H+ (R02736, EC 1.1.1.363, 1.1.1.49). Catalysed by glucose-6-phosphate 1-dehydrogenase: UA75_12485. Alternatively: beta-D-Glucose 6-phosphate + NAD+ <=> D-Glucono-1,5-lactone 6-phosphate + NADH + H+ (R10907, EC 1.1.1.363). Catalysed by glucose-6-phosphate 1-dehydrogenase: UA75_12485.
2. D-Glucono-1,5-lactone 6-phosphate => 6-Phospho-D-gluconate. D-Glucono-1,5-lactone 6-phosphate + H2O <=> 6-Phospho-D-gluconate (R02035, EC 3.1.1.31). Catalysed by 6-phosphogluconolactonase: UA75_12475; 6-phosphogluconolactonase: UA75_20500.
3. 6-Phospho-D-gluconate => D-Ribulose 5-phosphate. 6-Phospho-D-gluconate + NADP+ <=> D-Ribulose 5-phosphate + CO2 + NADPH + H+ (R01528, EC 1.1.1.44). Catalysed by 6-phosphogluconate dehydrogenase: UA75_00015, UA75_21775. Alternatively: 6-Phospho-D-gluconate + NAD+ <=> D-Ribulose 5-phosphate + CO2 + NADH + H+ (R10221, EC 1.1.1.343). Catalysed by 6-phosphogluconate dehydrogenase: UA75_00015, UA75_21775.
4. D-Ribulose 5-phosphate <=> D-Xylulose 5-phosphate (R01529, EC 5.1.3.1). Catalysed by ribulose-phosphate 3-epimerase: UA75_12380.
5. From the product of step 3: D-Ribulose 5-phosphate <=> D-Ribose 5-phosphate. D-Ribose 5-phosphate <=> D-Ribulose 5-phosphate (R01056, EC 5.3.1.6). Catalysed by ribose 5-phosphate isomerase B: UA75_07955, UA75_17630, UA75_20475.
6. D-Ribose 5-phosphate + D-Xylulose 5-phosphate <=> Sedoheptulose 7-phosphate + D-Glyceraldehyde 3-phosphate. Sedoheptulose 7-phosphate + D-Glyceraldehyde 3-phosphate <=> D-Ribose 5-phosphate + D-Xylulose 5-phosphate (R01641, EC 2.2.1.1). Catalysed by transketolase: UA75_12500, UA75_19150.
7. Sedoheptulose 7-phosphate + D-Glyceraldehyde 3-phosphate <=> D-Erythrose 4-phosphate + D-Fructose 6-phosphate (R08575, EC 2.2.1.2). Catalysed by transaldolase: UA75_12495.
8. D-Erythrose 4-phosphate + D-Xylulose 5-phosphate <=> D-Fructose 6-phosphate + D-Glyceraldehyde 3-phosphate. D-Fructose 6-phosphate + D-Glyceraldehyde 3-phosphate <=> D-Erythrose 4-phosphate + D-Xylulose 5-phosphate (R01067, EC 2.2.1.1). Catalysed by transketolase: UA75_12500, UA75_19150.
9. D-Fructose 6-phosphate <=> alpha-D-Glucose 6-phosphate. alpha-D-Glucose 6-phosphate <=> D-Fructose 6-phosphate (R13199, EC 5.3.1.9). Catalysed by glucose-6-phosphate isomerase: UA75_12490.
10. alpha-D-Glucose 6-phosphate <=> beta-D-Glucose 6-phosphate (R02739, EC 5.3.1.9). Catalysed by glucose-6-phosphate isomerase: UA75_12490.

## Reaction sequence 2
1. alpha-D-Glucose => alpha-D-Glucose 6-phosphate. ATP + alpha-D-Glucose <=> ADP + alpha-D-Glucose 6-phosphate (R01786, EC 2.7.1.2). Catalysed by glucokinase: UA75_08870, UA75_25420, UA75_30015. Alternatively: Polyphosphate + alpha-D-Glucose <=> Polyphosphate + alpha-D-Glucose 6-phosphate (R02189, EC 2.7.1.63). Catalysed by polyphosphate glucokinase: UA75_08415.
2. alpha-D-Glucose 6-phosphate <=> D-Fructose 6-phosphate. Reaction R13199 (UA75_12490), as in step 9 of reaction sequence 1.
3. D-Fructose 6-phosphate => D-Fructose 1,6-bisphosphate. ATP + D-Fructose 6-phosphate <=> ADP + D-Fructose 1,6-bisphosphate (R00756, EC 2.7.1.11). Catalysed by ATP-dependent phosphofructokinase / diphosphate-dependent phosphofructokinase: UA75_25395.
4. D-Fructose 1,6-bisphosphate <=> Glycerone phosphate + D-Glyceraldehyde 3-phosphate (R01068, EC 4.1.2.13). Catalysed by fructose-bisphosphate aldolase, class II: UA75_20320, UA75_29990.
5. Glycerone phosphate <=> D-Glyceraldehyde 3-phosphate. D-Glyceraldehyde 3-phosphate <=> Glycerone phosphate (R01015, EC 5.3.1.1). Catalysed by triosephosphate isomerase (TIM): UA75_12440.
6. D-Glyceraldehyde 3-phosphate <=> 3-Phospho-D-glyceroyl phosphate. D-Glyceraldehyde 3-phosphate + Orthophosphate + NAD+ <=> 3-Phospho-D-glyceroyl phosphate + NADH + H+ (R01061, EC 1.2.1.12). Catalysed by glyceraldehyde 3-phosphate dehydrogenase (phosphorylating): UA75_12430.
7. 3-Phospho-D-glyceroyl phosphate <=> 3-Phospho-D-glycerate. ATP + 3-Phospho-D-glycerate <=> ADP + 3-Phospho-D-glyceroyl phosphate (R01512, EC 2.7.2.3). Catalysed by phosphoglycerate kinase: UA75_12435.
8. 3-Phospho-D-glycerate <=> 2-Phospho-D-glycerate. 2-Phospho-D-glycerate <=> 3-Phospho-D-glycerate (R01518, EC 5.4.2.11). Catalysed by 2,3-bisphosphoglycerate-dependent phosphoglycerate mutase: UA75_02240, UA75_09695.
9. 2-Phospho-D-glycerate <=> Phosphoenolpyruvate. 2-Phospho-D-glycerate <=> Phosphoenolpyruvate + H2O (R00658, EC 4.2.1.11). Catalysed by enolase 1/2/3: UA75_03830.
10. Phosphoenolpyruvate => Pyruvate. ATP + Pyruvate <=> ADP + Phosphoenolpyruvate (R00200, EC 2.7.1.40). Catalysed by pyruvate kinase: UA75_21795.

## Reaction sequence 3
1. Acetyl-CoA + Oxaloacetate <=> Citrate. Citrate + CoA <=> Acetyl-CoA + H2O + Oxaloacetate (R00351, EC 2.3.3.1). Catalysed by citrate synthase: UA75_14220, UA75_14225, UA75_28760.
2. Citrate => Isocitrate. Citrate <=> cis-Aconitate + H2O (R01325, EC 4.2.1.3). Catalysed by aconitate hydratase A / 2-methylisocitrate dehydratase: UA75_11560. Then: Isocitrate <=> cis-Aconitate + H2O (R01900, EC 4.2.1.3). Catalysed by aconitate hydratase A / 2-methylisocitrate dehydratase: UA75_11560. Alternatively: Citrate <=> Isocitrate (R01324, EC 4.2.1.3). Catalysed by aconitate hydratase A / 2-methylisocitrate dehydratase: UA75_11560.
3. Isocitrate => 2-Oxoglutarate. Isocitrate + NADP+ <=> Oxalosuccinate + NADPH + H+ (R01899, EC 1.1.1.42). Catalysed by isocitrate dehydrogenase: UA75_28105. Then: Oxalosuccinate <=> 2-Oxoglutarate + CO2 (R00268, EC 1.1.1.42). Catalysed by isocitrate dehydrogenase: UA75_28105. Alternatively: Isocitrate + NADP+ <=> 2-Oxoglutarate + CO2 + NADPH + H+ (R00267, EC 1.1.1.42). Catalysed by isocitrate dehydrogenase: UA75_28105.
4. 2-Oxoglutarate + Enzyme N6-(lipoyl)lysine => [Dihydrolipoyllysine-residue succinyltransferase] S-succinyldihydrolipoyllysine. 2-Oxoglutarate + Thiamin diphosphate <=> 3-Carboxy-1-hydroxypropyl-ThPP + CO2 (R00621, EC 1.2.4.2). Catalysed by multifunctional 2-oxoglutarate metabolism enzyme: UA75_26860. Then: 3-Carboxy-1-hydroxypropyl-ThPP + Enzyme N6-(lipoyl)lysine <=> [Dihydrolipoyllysine-residue succinyltransferase] S-succinyldihydrolipoyllysine + Thiamin diphosphate (R03316, EC 1.2.4.2). Catalysed by multifunctional 2-oxoglutarate metabolism enzyme: UA75_26860. Alternatively: 2-Oxoglutarate + Enzyme N6-(lipoyl)lysine <=> [Dihydrolipoyllysine-residue succinyltransferase] S-succinyldihydrolipoyllysine + CO2 (R01700, EC 1.2.4.2). Catalysed by multifunctional 2-oxoglutarate metabolism enzyme: UA75_26860.
5. [Dihydrolipoyllysine-residue succinyltransferase] S-succinyldihydrolipoyllysine => Succinyl-CoA + Enzyme N6-(dihydrolipoyl)lysine. Succinyl-CoA + Enzyme N6-(dihydrolipoyl)lysine <=> CoA + [Dihydrolipoyllysine-residue succinyltransferase] S-succinyldihydrolipoyllysine (R02570, EC 2.3.1.61). Catalysed by multifunctional 2-oxoglutarate metabolism enzyme: UA75_26860.
6. Enzyme N6-(dihydrolipoyl)lysine => Enzyme N6-(lipoyl)lysine. Enzyme N6-(dihydrolipoyl)lysine + NAD+ <=> Enzyme N6-(lipoyl)lysine + NADH + H+ (R07618, EC 1.8.1.4). Catalysed by dihydrolipoyl dehydrogenase: UA75_06125, UA75_25645.
- Alternative to steps 4-5: 2-Oxoglutarate <=> Succinyl-CoA. 2 Reduced ferredoxin + Succinyl-CoA + CO2 + 2 H+ <=> 2 Oxidized ferredoxin + 2-Oxoglutarate + CoA (R01197, EC 1.2.7.11, 1.2.7.3). Catalysed by 2-oxoglutarate/2-oxoacid ferredoxin oxidoreductase subunit alpha: UA75_02655; 2-oxoglutarate/2-oxoacid ferredoxin oxidoreductase subunit beta: UA75_02650.
7. Succinyl-CoA <=> Succinate. ATP + Succinate + CoA <=> ADP + Orthophosphate + Succinyl-CoA (R00405, EC 6.2.1.5). Catalysed by succinyl-CoA synthetase alpha subunit: UA75_28215; succinyl-CoA synthetase beta subunit: UA75_28220.
8. Succinate <=> Fumarate. Quinone + Succinate <=> Hydroquinone + Fumarate (R02164, EC 1.3.5.1). Catalysed by succinate dehydrogenase flavoprotein subunit: UA75_28050; succinate dehydrogenase iron-sulfur subunit: UA75_28055; succinate dehydrogenase cytochrome b subunit: UA75_28040; succinate dehydrogenase membrane anchor subunit: UA75_28045.
9. Fumarate <=> (S)-Malate. (S)-Malate <=> Fumarate + H2O (R01082, EC 4.2.1.2). Catalysed by fumarate hydratase, class II: UA75_04220.
10. (S)-Malate => Oxaloacetate. (S)-Malate + NAD+ <=> Oxaloacetate + NADH + H+ (R00342, EC 1.1.1.37). Catalysed by malate dehydrogenase: UA75_28125. Alternatively: (S)-Malate + Quinone <=> Oxaloacetate + Hydroquinone (R00361, EC 1.1.5.4). Catalysed by malate dehydrogenase (quinone): UA75_05545.

## Reaction sequence 4
1. Acetyl-CoA + Oxaloacetate <=> Citrate. Reaction R00351 (UA75_14220, UA75_14225, UA75_28760), as in step 1 of reaction sequence 3.
2. Citrate => cis-Aconitate. Reaction R01325 (UA75_11560), as in step 2 of reaction sequence 3.
3. cis-Aconitate => Isocitrate. Reaction R01900 (UA75_11560), as in step 2 of reaction sequence 3.
4. Isocitrate => Glyoxylate. Isocitrate <=> Succinate + Glyoxylate (R00479, EC 4.1.3.1). Catalysed by isocitrate/methylisocitrate lyase: UA75_04340.
5. Acetyl-CoA + Glyoxylate <=> (S)-Malate. (S)-Malate + CoA <=> Acetyl-CoA + H2O + Glyoxylate (R00472, EC 2.3.3.9). Catalysed by malate synthase: UA75_28485.
6. (S)-Malate <=> Oxaloacetate. Reaction R00342 (UA75_28125), as in step 10 of reaction sequence 3.

## Reaction sequence 5
1. beta-D-Glucose 6-phosphate => D-Glucono-1,5-lactone 6-phosphate. Reaction R02736 (UA75_12485), as in step 1 of reaction sequence 1.
2. D-Glucono-1,5-lactone 6-phosphate => 6-Phospho-D-gluconate. Reaction R02035 (UA75_12475, UA75_20500), as in step 2 of reaction sequence 1.
3. 6-Phospho-D-gluconate => 2-Dehydro-3-deoxy-6-phospho-D-gluconate. 6-Phospho-D-gluconate <=> 2-Dehydro-3-deoxy-6-phospho-D-gluconate + H2O (R02036, EC 4.2.1.12). Catalysed by phosphogluconate dehydratase: UA75_08530.
4. 2-Dehydro-3-deoxy-6-phospho-D-gluconate <=> D-Glyceraldehyde 3-phosphate + Pyruvate (R05605, EC 4.1.2.14). Catalysed by 2-dehydro-3-deoxyphosphogluconate aldolase / (4S)-4-hydroxy-2-oxoglutarate aldolase: UA75_08525, UA75_13430, UA75_20025, UA75_23245.

## Reaction sequence 6
1. Glycine + Lipoylprotein <=> [Protein]-S8-aminomethyldihydrolipoyllysine + CO2 (R03425, EC 1.4.4.2). Catalysed by glycine cleavage system P protein (glycine dehydrogenase): UA75_11490.
2. [Protein]-S8-aminomethyldihydrolipoyllysine + Tetrahydrofolate <=> Dihydrolipoylprotein + 5,10-Methylenetetrahydrofolate + Ammonia (R04125, EC 2.1.2.10). Catalysed by glycine cleavage system T protein (aminomethyltransferase): UA75_25625.
3. Dihydrolipoylprotein => Lipoylprotein. Dihydrolipoylprotein + NAD+ <=> Lipoylprotein + NADH + H+ (R03815, EC 1.8.1.4). Catalysed by dihydrolipoyl dehydrogenase: UA75_06125, UA75_25645.
4. From the substrate of step 2: Glycine + Tetrahydrofolate => Ammonia + 5,10-Methylenetetrahydrofolate. Glycine + Tetrahydrofolate + NAD+ <=> 5,10-Methylenetetrahydrofolate + Ammonia + CO2 + NADH + H+ (R01221, EC 1.4.1.27). Catalysed by glycine cleavage system P protein (glycine dehydrogenase): UA75_11490; dihydrolipoyl dehydrogenase: UA75_06125, UA75_25645; glycine cleavage system T protein (aminomethyltransferase): UA75_25625; glycine cleavage system H protein: UA75_11465.

## Reaction sequence 7
1. 3-Phospho-D-glycerate => 3-Phosphonooxypyruvate. 3-Phospho-D-glycerate + NAD+ <=> 3-Phosphonooxypyruvate + NADH + H+ (R01513, EC 1.1.1.95). Catalysed by D-3-phosphoglycerate dehydrogenase / 2-oxoglutarate reductase: UA75_05635, UA75_26505.
2. 3-Phosphonooxypyruvate => O-Phospho-L-serine. O-Phospho-L-serine + 2-Oxoglutarate <=> 3-Phosphonooxypyruvate + L-Glutamate (R04173, EC 2.6.1.52). Catalysed by phosphoserine aminotransferase: UA75_28795.
3. O-Phospho-L-serine => L-Serine. O-Phospho-L-serine + H2O <=> L-Serine + Orthophosphate (R00582, EC 3.1.3.3). Catalysed by phosphoserine phosphatase: UA75_06155.

## Reaction sequence 8 (genes listed for only part of it)
1. CO2 + D-Ribulose 1,5-bisphosphate => 3-Phospho-D-glycerate. Reaction R00024. No gene is listed for this step.
2. 3-Phospho-D-glycerate <=> 3-Phospho-D-glyceroyl phosphate. Reaction R01512 (UA75_12435), as in step 7 of reaction sequence 2.
3. 3-Phospho-D-glyceroyl phosphate <=> D-Glyceraldehyde 3-phosphate. Reaction R01061 (UA75_12430), as in step 6 of reaction sequence 2.
4. D-Glyceraldehyde 3-phosphate <=> Glycerone phosphate. Reaction R01015 (UA75_12440), as in step 5 of reaction sequence 2.
5. D-Glyceraldehyde 3-phosphate + Glycerone phosphate <=> D-Fructose 1,6-bisphosphate. Reaction R01068 (UA75_20320, UA75_29990), as in step 4 of reaction sequence 2.
6. D-Fructose 1,6-bisphosphate => D-Fructose 6-phosphate. D-Fructose 1,6-bisphosphate + H2O <=> D-Fructose 6-phosphate + Orthophosphate (R00762, EC 3.1.3.11). Catalysed by fructose-1,6-bisphosphatase II: UA75_04235.
7. D-Fructose 6-phosphate + D-Glyceraldehyde 3-phosphate <=> D-Erythrose 4-phosphate + D-Xylulose 5-phosphate. Reaction R01067 (UA75_12500, UA75_19150), as in step 8 of reaction sequence 1.
8. D-Erythrose 4-phosphate + Glycerone phosphate => Sedoheptulose 1,7-bisphosphate. Sedoheptulose 1,7-bisphosphate <=> Glycerone phosphate + D-Erythrose 4-phosphate (R01829, EC 4.1.2.13). Catalysed by fructose-bisphosphate aldolase, class II: UA75_20320, UA75_29990.
9. From the product of step 7: D-Erythrose 4-phosphate + D-Fructose 6-phosphate <=> Sedoheptulose 7-phosphate + D-Glyceraldehyde 3-phosphate. Reaction R08575 (UA75_12495), as in step 7 of reaction sequence 1.
10. From the product of step 8: Sedoheptulose 1,7-bisphosphate => Sedoheptulose 7-phosphate. Reaction R01845. No gene is listed for this step.
11. Sedoheptulose 7-phosphate + D-Glyceraldehyde 3-phosphate <=> D-Ribose 5-phosphate + D-Xylulose 5-phosphate. Reaction R01641 (UA75_12500, UA75_19150), as in step 6 of reaction sequence 1.
12. D-Ribose 5-phosphate <=> D-Ribulose 5-phosphate. Reaction R01056 (UA75_07955, UA75_17630, UA75_20475), as in step 5 of reaction sequence 1.
13. From the product of step 11: D-Xylulose 5-phosphate <=> D-Ribulose 5-phosphate. Reaction R01529 (UA75_12380), as in step 4 of reaction sequence 1.
14. D-Ribulose 5-phosphate => D-Ribulose 1,5-bisphosphate. Reaction R01523. No gene is listed for this step.

## Reaction sequence 9 (genes listed for only part of it)
1. Acetyl-CoA <=> Pyruvate. 2 Reduced ferredoxin + Acetyl-CoA + CO2 + 2 H+ <=> 2 Oxidized ferredoxin + Pyruvate + CoA (R01196, EC 1.2.7.11). Catalysed by 2-oxoglutarate/2-oxoacid ferredoxin oxidoreductase subunit alpha: UA75_02655; 2-oxoglutarate/2-oxoacid ferredoxin oxidoreductase subunit beta: UA75_02650.
2. Pyruvate => Phosphoenolpyruvate. Reaction R00199 or R00206. No gene is listed for this step.
3. Phosphoenolpyruvate => Oxaloacetate. Reaction R00345. No gene is listed for this step.
- Alternative to steps 2-3: Pyruvate => Oxaloacetate. ATP + Pyruvate + HCO3- <=> ADP + Orthophosphate + Oxaloacetate (R00344, EC 6.4.1.1). Catalysed by pyruvate carboxylase: UA75_26215.
4. Oxaloacetate <=> (S)-Malate. Reaction R00342 (UA75_28125), as in step 10 of reaction sequence 3.
5. (S)-Malate <=> Fumarate. Reaction R01082 (UA75_04220), as in step 9 of reaction sequence 3.
6. Fumarate <=> Succinate. Reaction R02164 (UA75_28050, UA75_28055, UA75_28040, UA75_28045), as in step 8 of reaction sequence 3.
7. Succinate <=> Succinyl-CoA. Reaction R00405 (UA75_28215, UA75_28220), as in step 7 of reaction sequence 3.
8. Succinyl-CoA <=> 2-Oxoglutarate. Reaction R01197 (UA75_02655, UA75_02650), as in the alternative to steps 4-5 of reaction sequence 3.
9. 2-Oxoglutarate <=> Isocitrate. Reaction R00267 (UA75_28105), as in step 3 of reaction sequence 3.
10. Isocitrate => cis-Aconitate. Reaction R01900 (UA75_11560), as in step 2 of reaction sequence 3.
11. cis-Aconitate => Citrate. Reaction R01325 (UA75_11560), as in step 2 of reaction sequence 3.
12. Citrate => (3S)-Citryl-CoA. Reaction R01322. No gene is listed for this step.
13. (3S)-Citryl-CoA => Oxaloacetate + Acetyl-CoA. Reaction R00354. No gene is listed for this step.

## Reaction sequence 10 (genes listed for only part of it)
1. D-Ribulose 1,5-bisphosphate => 2-Phosphoglycolate + 3-Phospho-D-glycerate. Reaction R03140. No gene is listed for this step.
2. 2-Phosphoglycolate => Glycolate. Reaction R01334. No gene is listed for this step.
3. Glycolate + Oxygen => Glyoxylate + Hydrogen peroxide. Reaction R00475. No gene is listed for this step.
4. Hydrogen peroxide => Oxygen. 2 Hydrogen peroxide <=> Oxygen + 2 H2O (R00009, EC 1.11.1.6). Catalysed by catalase: UA75_01105, UA75_13235.
5. From the product of step 3: Glyoxylate + L-Glutamate => 2-Oxoglutarate + Glycine. Glycine + 2-Oxoglutarate <=> Glyoxylate + L-Glutamate (R00372, EC 2.6.1.44). Catalysed by alanine-glyoxylate transaminase / serine-glyoxylate transaminase / serine-pyruvate transaminase: UA75_10300.
- Alternative to step 5: Glyoxylate => Glycine. L-Alanine + Glyoxylate <=> Pyruvate + Glycine (R00369, EC 2.6.1.44). Catalysed by alanine-glyoxylate transaminase / serine-glyoxylate transaminase / serine-pyruvate transaminase: UA75_10300.
6. Glycine => L-Serine. 5,10-Methylenetetrahydrofolate + Glycine + H2O <=> Tetrahydrofolate + L-Serine (R00945, EC 2.1.2.1). Catalysed by glycine hydroxymethyltransferase: UA75_07015.
7. L-Serine + Glyoxylate <=> Hydroxypyruvate + Glycine (R00588, EC 2.6.1.45). Catalysed by alanine-glyoxylate transaminase / serine-glyoxylate transaminase / serine-pyruvate transaminase: UA75_10300.
8. Hydroxypyruvate => D-Glycerate. Reaction R01388 or R01392. No gene is listed for this step.
9. D-Glycerate => 3-Phospho-D-glycerate. Reaction R01514. No gene is listed for this step.
10. From the product of step 7: Glycine => Ammonia. Reaction R01221 (UA75_11490, UA75_06125, UA75_25645, UA75_25625, UA75_11465), as in step 4 of reaction sequence 6.

## Reaction sequence 11
1. Propanoyl-CoA => (S)-Methylmalonyl-CoA. ATP + Propanoyl-CoA + HCO3- <=> ADP + Orthophosphate + (S)-Methylmalonyl-CoA (R01859, EC 6.4.1.3). Catalysed by acetyl-CoA/propionyl-CoA/long-chain acyl-CoA carboxylase, biotin carboxylase, biotin carboxyl carrier protein: UA75_27530; propionyl-CoA/long-chain acyl-CoA carboxylase carboxyl transferase subunit: UA75_27455; acyl-CoA carboxylase epsilon subunit: UA75_27460.
2. (S)-Methylmalonyl-CoA => (R)-Methylmalonyl-CoA. (R)-Methylmalonyl-CoA <=> (S)-Methylmalonyl-CoA (R02765, EC 5.1.99.1). Catalysed by methylmalonyl-CoA/ethylmalonyl-CoA epimerase: UA75_07180.
3. (R)-Methylmalonyl-CoA <=> Succinyl-CoA (R00833, EC 5.4.99.2). Catalysed by methylmalonyl-CoA mutase, N-terminal domain: UA75_27795.

## Further reactions
- Acetyl-CoA => Malonyl-CoA. ATP + Acetyl-CoA + HCO3- <=> ADP + Orthophosphate + Malonyl-CoA (R00742, EC 6.4.1.2). Catalysed by acetyl-CoA carboxylase, biotin carboxylase subunit: UA75_11140; acetyl-CoA carboxylase biotin carboxyl carrier protein: UA75_11135; acetyl-CoA/propionyl-CoA/long-chain acyl-CoA carboxylase, biotin carboxylase, biotin carboxyl carrier protein: UA75_27530.
- Acetoacetyl-CoA <=> Acetyl-CoA. 2 Acetyl-CoA <=> CoA + Acetoacetyl-CoA (R00238, EC 2.3.1.9). Catalysed by acetyl-CoA C-acetyltransferase: UA75_03940, UA75_07190.
- (2S)-Ethylmalonyl-CoA <=> (2R)-Ethylmalonyl-CoA (R09979, EC 5.1.99.1). Catalysed by methylmalonyl-CoA/ethylmalonyl-CoA epimerase: UA75_07180.
- (S)-Malate <=> Pyruvate. (S)-Malate + NAD+ <=> Pyruvate + CO2 + NADH + H+ (R00214, EC 1.1.1.38). Catalysed by malate dehydrogenase (oxaloacetate-decarboxylating): UA75_26970, UA75_28970.
- 5,10-Methylenetetrahydromethanopterin => 5-Methyl-5,6,7,8-tetrahydromethanopterin. 5,10-Methylenetetrahydromethanopterin + Reduced coenzyme F420 <=> 5-Methyl-5,6,7,8-tetrahydromethanopterin + Coenzyme F420 (R04464, EC 1.5.98.2). Catalysed by 5,10-methylenetetrahydromethanopterin reductase: UA75_05060.
- Acetate <=> Acetyl phosphate. ATP + Acetate <=> ADP + Acetyl phosphate (R00315, EC 2.7.2.1). Catalysed by acetate kinase: UA75_11860.
- Acetate => Acetyl-CoA. ATP + Acetate + CoA <=> AMP + Diphosphate + Acetyl-CoA (R00235, EC 6.2.1.1). Catalysed by acetyl-CoA synthetase: UA75_01320.
- 10-Formyltetrahydrofolate => 5,10-Methenyltetrahydrofolate. 5,10-Methenyltetrahydrofolate + H2O <=> 10-Formyltetrahydrofolate + H+ (R01655, EC 3.5.4.9). Catalysed by methylenetetrahydrofolate dehydrogenase (NADP+) / methenyltetrahydrofolate cyclohydrolase: UA75_15535, UA75_28140; methenyltetrahydrofolate cyclohydrolase: UA75_15530.
- 5,10-Methenyltetrahydrofolate => 5,10-Methylenetetrahydrofolate. 5,10-Methylenetetrahydrofolate + NADP+ <=> 5,10-Methenyltetrahydrofolate + NADPH (R01220, EC 1.5.1.5). Catalysed by methylenetetrahydrofolate dehydrogenase (NADP+) / methenyltetrahydrofolate cyclohydrolase: UA75_15535, UA75_28140.
- 5,10-Methylenetetrahydrofolate => 5-Methyltetrahydrofolate. 5-Methyltetrahydrofolate + NAD+ <=> 5,10-Methylenetetrahydrofolate + NADH + H+ (R07168, EC 1.5.1.54). Catalysed by methylenetetrahydrofolate reductase (NADH): UA75_25250.
- 2-Dehydro-3-deoxy-D-gluconate => 2-Dehydro-3-deoxy-6-phospho-D-gluconate. ATP + 2-Dehydro-3-deoxy-D-gluconate <=> ADP + 2-Dehydro-3-deoxy-6-phospho-D-gluconate (R01541, EC 2.7.1.45). Catalysed by 2-dehydro-3-deoxygluconokinase: UA75_13435, UA75_20045, UA75_21600, UA75_23240.
- O-Acetyl-L-serine + Hydrogen sulfide => L-Cysteine. O-Acetyl-L-serine + Hydrogen sulfide <=> L-Cysteine + Acetate (R00897, EC 2.5.1.47). Catalysed by cysteine synthase: UA75_02460.
- D-Ribose 5-phosphate <=> 5-Phospho-alpha-D-ribose 1-diphosphate. ATP + D-Ribose 5-phosphate <=> AMP + 5-Phospho-alpha-D-ribose 1-diphosphate (R01049, EC 2.7.6.1). Catalysed by ribose-phosphate pyrophosphokinase: UA75_03730.
- 2-Oxoglutarate <=> L-Glutamate. L-Glutamate + NADP+ + H2O <=> 2-Oxoglutarate + Ammonia + NADPH + H+ (R00248, EC 1.4.1.3). Catalysed by glutamate dehydrogenase (NAD(P)+): UA75_06905.
- (Z)-But-2-ene-1,2,3-tricarboxylate <=> (2S,3R)-3-Hydroxybutane-1,2,3-tricarboxylate. (2S,3R)-3-Hydroxybutane-1,2,3-tricarboxylate <=> (Z)-But-2-ene-1,2,3-tricarboxylate + H2O (R04425, EC 4.2.1.99). Catalysed by aconitate hydratase A / 2-methylisocitrate dehydratase: UA75_11560.
- Pyruvate => Acetyl-CoA. Pyruvate + CoA + NAD+ <=> Acetyl-CoA + CO2 + NADH + H+ (R00209, EC 1.2.1.104). Catalysed by pyruvate dehydrogenase E1 component subunit alpha: UA75_12015; pyruvate dehydrogenase E1 component subunit beta: UA75_12010; pyruvate dehydrogenase E1 component: UA75_25930; dihydrolipoyl dehydrogenase: UA75_06125, UA75_25645; pyruvate dehydrogenase E2 component (dihydrolipoyllysine-residue acetyltransferase): UA75_12005, UA75_25650.
- Crotonoyl-CoA => Butanoyl-CoA. Butanoyl-CoA + NADP+ <=> Crotonoyl-CoA + NADPH + H+ (R09738, EC 1.3.1.86). Catalysed by crotonyl-CoA reductase: UA75_17085, UA75_17830.
- (S)-3-Hydroxybutanoyl-CoA <=> Acetoacetyl-CoA. (S)-3-Hydroxybutanoyl-CoA + NADP+ <=> Acetoacetyl-CoA + NADPH + H+ (R01976, EC 1.1.1.157). Catalysed by 3-hydroxybutyryl-CoA dehydrogenase: UA75_17075, UA75_20190.
- 2-Oxoglutarate => Succinyl-CoA. 2-Oxoglutarate + CoA + NAD+ <=> Succinyl-CoA + CO2 + NADH + H+ (R08549, EC 1.2.1.105). Catalysed by dihydrolipoyl dehydrogenase: UA75_06125, UA75_25645; multifunctional 2-oxoglutarate metabolism enzyme: UA75_26860.
- alpha-D-Glucose 6-phosphate <=> beta-D-Fructose 6-phosphate (R02740, EC 5.3.1.9). Catalysed by glucose-6-phosphate isomerase: UA75_12490.
- L-Serine => Ammonia + Pyruvate. L-Serine <=> Pyruvate + Ammonia (R00220, EC 4.3.1.19). Catalysed by threonine dehydratase: UA75_04085, UA75_16650, UA75_26690.
- Formate => CO2. Formate + NAD+ <=> H+ + CO2 + NADH (R00519, EC 1.17.1.9). Catalysed by formate dehydrogenase: UA75_17625.
- D-Gluconic acid => 6-Phospho-D-gluconate. ATP + D-Gluconic acid <=> ADP + 6-Phospho-D-gluconate (R01737, EC 2.7.1.12). Catalysed by gluconokinase: UA75_08760.
- Formaldehyde => Formate. Formaldehyde + NAD+ + H2O <=> Formate + NADH + H+ (R00604, EC 1.2.1.46). Catalysed by glutathione-independent formaldehyde dehydrogenase: UA75_18775.

## Other genes on the map
- UA75_21135: theronine dehydrogenase-like Zn-dependent dehydrogenase [K22969; EC 1.1.1.47]

The pathway described above: Carbon metabolism - Actinoalloteichus sp. GBA129-24
KEGG pathway acti01200
Class: Pathway map

## Modules complete in this genome
- Serine biosynthesis, glycerate-3P => serine (M00020)
- Citrate cycle, first carbon oxidation, oxaloacetate => 2-oxoglutarate (M00010)
- Citrate cycle, second carbon oxidation, 2-oxoglutarate => oxaloacetate (M00011)
- Glyoxylate cycle (M00012)
- Glycolysis, core module involving three-carbon compounds (M00002)
- Pentose phosphate pathway (Pentose phosphate cycle) (M00004)
- PRPP biosynthesis, ribose-5P => PRPP (M00005)
- Pentose phosphate pathway, oxidative phase, glucose-6P => ribulose-5P (M00006)
- Glycolysis (Embden-Meyerhof pathway), glucose => pyruvate (M00001)
- Pentose phosphate pathway, non-oxidative phase, fructose-6P => ribose-5P (M00007)
- Entner-Doudoroff pathway, glucose-6P => glyceraldehyde-3P + pyruvate (M00008)
- Citrate cycle (TCA cycle, Krebs cycle) (M00009)
- Glycine cleavage system (M00621)
- Pyruvate oxidation, pyruvate => acetyl-CoA (M00307)
